AGORA2 Escherichia coli O104 H4 str 11 03943: Tyrosine metabolism
Organism: Escherichia coli O104 H4 str 11 03943
9 reactions and 21 genes.

reaction | equation | compartment | EC | gene rule | PMID
3, 4-Dihydroxyphenylethyleneglycol:NAD+ Oxidoreductase | 3,4-Dihydroxymandelaldehyde + H+ + NADH <-> 3,4-Dihydroxyphenylethyleneglycol + NAD+ | cytosol | 1.1.1.1 | BAE63_RS08420 or BAE63_RS12085 or BAE63_RS28555 or WP_001386983.1 or WP_000061766.1 or BAE63_RS06570 or WP_000737352.1 or BAE63_RS14170 or BAE63_RS09280 or BAE63_RS16595 | -
Arogenate dehydrogenase (NAD+) | L-Arogenate + NAD+ <-> CO2 + NADH + L-tyrosine | cytosol | 1.3.1.43 | 1240777.3.5404_10_23.peg | -
2-iminoacetate synthase | S-Adenosyl-L-methionine + NADPH + L-tyrosine <-> 5-Deoxyadenosine + H+ + Iminoglycine + L-methionine + NADP+ + p-Cresol | cytosol | - | 1240777.3.1829.peg | -
Tyrosine Transaminase | 2-Oxoglutarate + L-tyrosine <-> 3-(4-hydroxyphenyl)pyruvate + L-glutamate | cytosol | 2.6.1.1, 2.6.1.5, 2.6.1.57, 2.6.1.9 | 1240777.3.2152_16.peg or 1240777.3.2528_21.peg or 1240777.3.3986_21.peg or 1240777.3.4813_20.peg | -
4-Hydroxyphenylpyruvate:oxygen oxidoreductase (decarboxylating) | 2 3-(4-hydroxyphenyl)pyruvate + O2 -> 2 4-hydroxyphenylacetate + 2 CO2 | cytosol | - | WP_000815352.1 | -
3-Maleylpyruvate cis-trans-isomerase | Maleylpyruvate <-> 3-Fumarylpyruvate | cytosol | - | WP_000969376.1 or WP_000861334.1 | -
prephenate dehydrogenase | NAD+ + Prephenate -> 3-(4-hydroxyphenyl)pyruvate + CO2 + NADH | cytosol | 1.3.1.12 | 1240777.3.5404_10_23.peg | -
PrephenateNADP+ oxidoreductase(decarboxylating) | NADP+ + Prephenate -> 3-(4-hydroxyphenyl)pyruvate + CO2 + NADPH | cytosol | 1.3.1.13 | BAE63_RS27180 | -
Tyramine:Oxygen Oxidoreductase (Deaminating) (Flavin-Containing) (Cytosol) | H2O + O2 + Tyramine -> (4-hydroxyphenyl)acetaldehyde + Hydrogen peroxide + Ammonium | cytosol | 1.4.3.21, 1.4.3.4, 1.4.9.2, 1.4.99.4 | BAE63_RS10260 | -

Genes: 1240777.3.1829.peg, BAE63_RS08420, BAE63_RS12085, BAE63_RS28555, WP_001386983.1, WP_000061766.1, BAE63_RS06570, WP_000737352.1, BAE63_RS14170, BAE63_RS09280, BAE63_RS16595, WP_000815352.1, 1240777.3.5404_10_23.peg, WP_000969376.1, WP_000861334.1, BAE63_RS27180, BAE63_RS10260, 1240777.3.2152_16.peg, 1240777.3.2528_21.peg, 1240777.3.3986_21.peg, 1240777.3.4813_20.peg